One subsystem of EMBL GEMs Bacteroides plebeius DSM 17135, a genome-scale metabolic model of Bacteroides plebeius DSM 17135: 7 reactions and 7 genes.
The model file names no subsystems; reactions are grouped by the subsystem or pathway that their identifiers have in BiGG, VMH, KEGG or MetaCyc, so a group may be only a fragment of its pathway.

1. Quinon:iron(III) oxidoreductase
   2 Fe3+ [extracellular space] + Ubiquinol [cytosol] -> 2 Fe2+ [extracellular space] + 2 H+ [extracellular space] + Ubiquinone [cytosol]

2. NAD:FAD oxidoreductase
   FADH2 + 2 NAD+ + Ferredoxin (reduced form 4:2) <-> FAD + 2 NADH + Ferredoxin (oxidized form 4:2)  (cytosol)
   Genes: BACPLE_RS04115 [WP_007559211_1] and BACPLE_RS05505 [WP_007559687_1]

3. Succinate dehydrogenase cytochrome b
   FADH2 + Ubiquinone -> FAD + Ubiquinol  (cytosol)
   Genes: BACPLE_RS17810 [WP_040313451_1]

4. Cytochrome b Cytochrome c electron transfer
   Ferrocytochrome c C42H53FeN8O6S2 + Ferricytochrome c <-> Ferricytochrome b + Ferrocytochrome C  (cytosol)
   Genes: BACPLE_RS13295 [WP_007562845_1]

5. Cytochrome b Menaquinone oxidoreductase
   Menaquinol 8 [cytosol] + 2 Ferricytochrome b [cytosol] -> Menaquinone 8 [cytosol] + 2 H+ [periplasm] + 2 Ferrocytochrome c C42H53FeN8O6S2 [cytosol]

6. Rubredoxin oxidoreductase
   NADH + 2 Rubredoxin oxidized -> H+ + NAD+ + 2 Rubredoxin reduced  (cytosol)
   Genes: BACPLE_RS13610 [WP_007562956_1] and rd [WP_007564238_1]

7. Rubredoxin oxygen reductase
   4 H+ + O2 + 4 Rubredoxin reduced -> 2 H2O + 4 Rubredoxin oxidized  (cytosol)
   Genes: BACPLE_RS11495 [WP_007562072_1] and rd [WP_007564238_1]

Genes: BACPLE_RS13295, BACPLE_RS04115, BACPLE_RS05505, BACPLE_RS13610, rd, BACPLE_RS11495, BACPLE_RS17810

Subsystem: Energy Metabolism